G_Folate biosynthesis in an organism or community that the file does not name
Subsystem of H. lacustris strain nies (asaldivar93/haematococcus_lacustris), a genome-scale metabolic model of an organism or community that the file does not name. It holds 3 reactions.
The model file names no subsystems; reactions are grouped by the subsystem or pathway that their identifiers have in BiGG, VMH, KEGG or MetaCyc, so a group may be only a fragment of its pathway.

1. 2-Amino-4-hydroxy-6-(erythro-1,2,3-trihydroxypropyl) dihydropteridine triphosphate phosphohydrolase (alkaline optimum) (AKP1), EC 3.1.3.1
   2-Amino-4-hydroxy-6-(erythro-1,2,3-trihydroxypropyl)dihydropteridinetriphosphate + 3 H2O -> 2-Amino-4-hydroxy-6-(D-erythro-1,2,3-trihydroxypropyl)-7,8-dihydropteridine + H+ + 3 Phosphate  (cytoplasm)
   MetaNetX MNXR139295

2. 2-Amino-4-hydroxy-6-(D-erythro-1,2,3-trihydroxypropyl)-7,8-dihydropteridine glycolaldehyde-lyase (DHNPAr)
   2-Amino-4-hydroxy-6-(D-erythro-1,2,3-trihydroxypropyl)-7,8-dihydropteridine <-> 2-Amino-4-hydroxy-6-hydroxymethyl-7,8-dihydropteridine + Glycolaldehyde  (cytoplasm)

3. Dihydroneopterin monophosphate dephosphorylase (DNMPPA), EC 3.6.1, 3.6.1.-
   Dihydroneopterin phosphate + H2O -> 2-Amino-4-hydroxy-6-(D-erythro-1,2,3-trihydroxypropyl)-7,8-dihydropteridine + Phosphate  (cytoplasm)
   Rhea 25306; MetaNetX MNXR126238